Inorganic Ion Transport and Metabolism in Escherichia coli IAI39
Subsystem of KBase model GCF_000026345.1, a genome-scale metabolic model of Escherichia coli IAI39. It holds 14 reactions and 20 genes.
The model file names no subsystems; reactions are grouped by the subsystem or pathway that their identifiers have in BiGG, VMH, KEGG or MetaCyc, so a group may be only a fragment of its pathway.

reaction | equation | compartment | EC | gene rule | PMID
nitrite transport in via proton symport, reversible | H+ [extracellular space] + Nitrite [extracellular space] <=> H+ [cytosol] + Nitrite [cytosol] | several | - | ECIAI39_2371 | -
Cadmium-translocating P-type ATPase | H2O [cytosol] + ATP [cytosol] + Cd2+ [cytosol] => ADP [cytosol] + Phosphate [cytosol] + H+ [cytosol] + Cd2+ [extracellular space] | several | 3.6.3.3, 3.6.3.46, 3.A.3.-.- | ECIAI39_3950 | -
FMNH2-dependent monooxygenase (sulfoacetate) | O2 + FMNH2 + Sulfoacetate => H2O + Glyoxalate + FMN + H+ + Sulfite | cytosol | - | ECIAI39_2212 | -
iron (II) transport via ABC system | H2O [cytosol] + ATP [cytosol] + Fe2+ [extracellular space] => ADP [cytosol] + Phosphate [cytosol] + H+ [cytosol] + Fe2+ [cytosol] | several | - | ECIAI39_3889 | -
phosphate-transporting ATPase | H2O [cytosol] + ATP [cytosol] + Phosphate [extracellular space] <=> ADP [cytosol] + 2 Phosphate [cytosol] + H+ [cytosol] | several | 3.6.3.27, 3.A.1.7.-, 7.3.2.1 | ECIAI39_4327 and ECIAI39_4328 and ECIAI39_4326 and ECIAI39_3908 and ECIAI39_4325 | -
zinc transport via ABC system | H2O [cytosol] + ATP [cytosol] + Zn2+ [extracellular space] => ADP [cytosol] + Phosphate [cytosol] + Zn2+ [cytosol] + H+ [cytosol] | several | 3.A.1.15.-, 7.2.2.s | ECIAI39_1192 and ECIAI39_1190 and ECIAI39_1191 | -
K(+)-importing ATPase | H2O [cytosol] + ATP [cytosol] + K+ [extracellular space] => ADP [cytosol] + Phosphate [cytosol] + H+ [cytosol] + K+ [cytosol] | several | 3.6.3.10, 3.6.3.12, 7.2.2.d | ECIAI39_0656 or ECIAI39_0657 or ECIAI39_0655 | -
FMN-dependent monooxygenase (taurine) | O2 + Taurine + FMNH2 => H2O + FMN + H+ + Sulfite + Aminoacetaldehyde | cytosol | 1.14.14.5 | ECIAI39_2212 | -
sulfate-transporting ATPase | H2O [cytosol] + ATP [cytosol] + Sulfate [extracellular space] => ADP [cytosol] + Phosphate [cytosol] + Sulfate [cytosol] + H+ [cytosol] | several | 3.6.3.25 | ECIAI39_2558 or (ECIAI39_2569 and ECIAI39_2567 and ECIAI39_2570 and ECIAI39_2568) | -
ATP phosphohydrolase (ferric-ion-transporting) | H2O [cytosol] + ATP [cytosol] + fe3 [extracellular space] => ADP [cytosol] + Phosphate [cytosol] + H+ [cytosol] + fe3 [cytosol] | several | 3.6.3.30, 7.2.2.e | - | -
Mercury (Hg+2) ABC transporter | H2O [cytosol] + ATP [cytosol] + Hg2+ [cytosol] => ADP [cytosol] + Phosphate [cytosol] + H+ [cytosol] + Hg2+ [extracellular space] | several | - | ECIAI39_3950 | -
FMNH2-dependent monooxygenase (ethanesulfonate) | O2 + FMNH2 + ethanesulfonate => H2O + FMN + H+ + Acetaldehyde + Sulfite | cytosol | - | ECIAI39_2212 | -
thiosulfate transport via ABC system | H2O [cytosol] + ATP [cytosol] + H2S2O3 [extracellular space] => ADP [cytosol] + Phosphate [cytosol] + H+ [cytosol] + H2S2O3 [cytosol] | several | 3.6.3.25, 7.3.2.d | ECIAI39_2570 or ECIAI39_2567 | -
FMNH2-dependent monooxygenase | O2 + FMNH2 + Isethionate => H2O + FMN + H+ + Sulfite + Glycolaldehyde | cytosol | 1.14.14.5 | ECIAI39_2212 | -